Aminobenzoate degradation in Mannheimia haemolytica M42548
Subsystem of Path2Models BMID000000142234, a genome-scale metabolic model of Mannheimia haemolytica M42548. It holds 2 reactions and 2 genes.
The model assigns no subsystems; reactions are grouped by the KEGG pathway of their KEGG reaction, so a group may be only a fragment of its pathway. Arrows are two-way because the pipeline did not curate directions.

1. 4-Nitrophenyl phosphate phosphohydrolase (MNXR6332_i), EC 3.1.3.1, 3.1.3.2, 3.1.3.41
   H2O + 4-nitrophenyl phosphate <=> H(+) + 4-nitrophenolate + phosphate  (intracellular)
   Genes: MHH_c05220

2. Benzoyl phosphate phosphohydrolase (MNXR59251_i), EC 3.6.1.7
   H2O + Benzoyl phosphate <=> 2 H(+) + benzoate + phosphate  (intracellular)
   Genes: MHH_c10730

Genes: MHH_c05220, MHH_c10730